Unassigned in Staphylococcus epidermidis ERR2221338
Subsystem of AGORA2 Staphylococcus epidermidis ERR2221338, a genome-scale metabolic model of Staphylococcus epidermidis ERR2221338, version 2.01. It holds 3 reactions and 3 genes.

- ATP + D-glycerate => 3-Phospho-D-glycerate + ADP + H+ in the cytosol. ATP:(R)-Glycerate 3-Phosphotransferase Ec:2.7.1.31, encoded by ERR2221338.contigs.RAST.CDS.2137 or ERR2221338.contigs.RAST.CDS.1763. MetaNetX MNXR2756.
- Isocitrate + NADP+ <=> oxalatosuccinate(3-) + H+ + NADPH in the cytosol. Isocitrate:NADP+ Oxidoreductase (Decarboxylating) Ec:1.1.1.42, encoded by ERR2221338.contigs.RAST.CDS.2463. KEGG R01899; MetaNetX MNXR105340.
- oxalatosuccinate(3-) + H+ => 2-Oxoglutarate + CO2 in the cytosol. Oxalosuccinate:NADP+ Oxidoreductase (Decarboxylating) Ec:1.1.1.42, encoded by ERR2221338.contigs.RAST.CDS.2463. KEGG R00268; MetaNetX MNXR105305.